Fatty acid elongation in Clostridium sticklandii (strain ATCC 12662 / DSM 519 / JCM 1433 / NCIB 10654)
Subsystem of Path2Models BMID000000140402, a genome-scale metabolic model of Clostridium sticklandii (strain ATCC 12662 / DSM 519 / JCM 1433 / NCIB 10654). It holds 4 reactions and 4 genes.
The model assigns no subsystems; reactions are grouped by the KEGG pathway of their KEGG reaction, so a group may be only a fragment of its pathway. Arrows are two-way because the pipeline did not curate directions.

1. butanoyl-CoA:acetyl-CoA C-butanoyltransferase, EC 2.3.1.155, 2.3.1.16, 2.3.1.9
   CoA + 3-oxohexanoyl-CoA ⇌ acetyl-CoA(4-) + butanoyl-CoA  (intracellular)
   Genes: CLOST_1134

2. trans-Hex-2-enoyl-CoA reductase, EC 1.3.1.38, 1.3.1.8
   H(+) + NADPH + trans-hex-2-enoyl-CoA ⇌ NADP(+) + hexanoyl-CoA  (intracellular)
   Genes: CLOST_1135

3. Palmitoyl-CoA hydrolase, EC 3.1.2.2, 3.1.2.22
   H2O + palmitoyl-CoA ⇌ H(+) + palmitate + CoA  (intracellular)

4. (S)-Hydroxydecanoyl-CoA hydro-lyase, EC 4.2.1.17, 4.2.1.74
   H2O + trans-dec-2-enoyl-CoA ⇌ (S)-3-hydroxydecanoyl-CoA  (intracellular)
   Genes: MetaCyc_GJE9_1179_MONOMER or MetaCyc_GJE9_1260_MONOMER

Genes: CLOST_1134, CLOST_1135, MetaCyc_GJE9_1179_MONOMER, MetaCyc_GJE9_1260_MONOMER